KBase model GCF_000959725.1: Amino sugar and nucleotide sugar metabolism
Organism: Burkholderia gladioli
9 reactions and 18 genes.
The model file names no subsystems; reactions are grouped by the subsystem or pathway that their identifiers have in BiGG, VMH, KEGG or MetaCyc, so a group may be only a fragment of its pathway.

reaction | equation | compartment | EC | gene rule | PMID
N-Acetyl-D-glucosamine-6-phosphate amidohydrolase | H2O + N-Acetyl-D-glucosamine 6-phosphate <-> Acetate + D-Glucosamine phosphate | cytosol | 3.5.1.25 | BM43_RS21860 and BM43_RS35520 | -
D-glucosamine-6-phosphate aminohydrolase (ketol isomerizing) | H2O + D-Glucosamine phosphate -> NH3 + D-fructose-6-phosphate | cytosol | 3.5.99.6 | BM43_RS21855 | -
D-Glucosamine 1-phosphate 1,6-phosphomutase | D-Glucosamine1-phosphate <-> D-Glucosamine phosphate | cytosol | 5.4.2.10 | BM43_RS30070 | -
UDP-N-acetylmuramate:NADP+ oxidoreductase | NADP + UDP-MurNAc <-> NADPH + H+ + UDP-N-acetylglucosamine enolpyruvate | cytosol | 1.1.1.158, 1.3.1.98 | BM43_RS20560 | -
Phosphoenolpyruvate:UDP-N-acetyl-D-glucosamine 1-carboxyvinyl-transferase | UDP-N-acetylglucosamine + Phosphoenolpyruvate <-> Phosphate + UDP-N-acetylglucosamine enolpyruvate | cytosol | 2.5.1.7 | BM43_RS25535 and BM43_RS05985 | -
chitobiose N-acetylglucosaminohydrolase | H2O + Chitobiose -> 2 N-Acetyl-D-glucosamine | cytosol | 3.2.1.52 | BM43_RS01795 and BM43_RS27725 | -
Acetyl-CoA:D-glucosamine-1-phosphate N-acetyltransferase | Acetyl-CoA + D-Glucosamine1-phosphate -> CoA + H+ + N-Acetyl-D-glucosamine1-phosphate | cytosol | 2.3.1.157 | BM43_RS22645 | -
UTP:N-acetyl-alpha-D-glucosamine-1-phosphate uridylyltransferase | UTP + N-Acetyl-D-glucosamine1-phosphate <-> PPi + UDP-N-acetylglucosamine | cytosol | 2.7.7.23 | BM43_RS22645 | -
UDP-N-acetyl-D-glucosamine 4-epimerase | UDP-N-acetylglucosamine <-> UDP-N-acetyl-D-galactosamine | cytosol | 5.1.3.2, 5.1.3.7 | BM43_RS27635 and BM43_RS27615 and BM43_RS27140 and BM43_RS31165 and BM43_RS11585 and BM43_RS29035 and BM43_RS04645 and BM43_RS07580 | -

Genes: BM43_RS27635, BM43_RS27615, BM43_RS27140, BM43_RS31165, BM43_RS11585, BM43_RS29035, BM43_RS04645, BM43_RS07580, BM43_RS21860, BM43_RS35520, BM43_RS21855, BM43_RS20560, BM43_RS25535, BM43_RS05985, BM43_RS01795, BM43_RS27725, BM43_RS22645, BM43_RS30070